One subsystem of 521006.8 (emmamglass/Bacterial_Pathogens_GENRE_Database), a genome-scale metabolic model of Neisseria gonorrhoeae NCCP11945: 6 reactions and 1 gene.
The model file names no subsystems; reactions are grouped by the subsystem or pathway that their identifiers have in BiGG, VMH, KEGG or MetaCyc, so a group may be only a fragment of its pathway.
The model names genes by KEGG entries, such as ngk:NGK_1227. These are probably homologs, not this organism's own genes.

- 2-(2'-Methylthio)ethylmalate ⇌ 3-(2'-Methylthio)ethylmalate in the cytosol. 2-(2'-methylthio)ethylmalate hydroxymutase (EC 5.4.4.-), encoded by ngk:NGK_1227.
- 2-(7'-Methylthio)heptylmalate ⇌ 3-(7'-Methylthio)heptylmalate in the cytosol. 2-(3'-methylthio)heptylmalate hydroxymutase (EC 5.4.4.-), encoded by ngk:NGK_1227.
- 2-(4'-Methylthio)butylmalate ⇌ 3-(4'-Methylthio)butylmalate in the cytosol. 2-(3'-methylthio)butylmalate hydroxymutase (EC 5.4.4.-), encoded by ngk:NGK_1227.
- 2-(5'-Methylthio)pentylmalate ⇌ 3-(5'-Methylthio)pentylmalate in the cytosol. 2-(3'-methylthio)pentylmalate hydroxymutase (EC 5.4.4.-), encoded by ngk:NGK_1227.
- 2-(6'-Methylthio)hexylmalate ⇌ 3-(6'-Methylthio)hexylmalate in the cytosol. 2-(3'-methylthio)hexylmalate hydroxymutase (EC 5.4.4.-), encoded by ngk:NGK_1227.
- 2-(3'-Methylthio)propylmalate ⇌ 3-(3'-Methylthio)propylmalate in the cytosol. 2-(3'-methylthio)propylmalate hydroxymutase (EC 5.4.4.-), encoded by ngk:NGK_1227.

Subsystem: Glucosinolate biosynthesis